Cardiolipin Biosynthesis CL(12:0/12:0/15:1(11Z)/27:1(9Z)) (SMP0005144, PW005942)

Organism: Saccharomyces cerevisiae
Category: Metabolic

Summary:
The biosynthesis of cardiolipin (CL) begins in the endoplasmic reticulum. Glycerone phosphate interacts with an NADPH resulting in the release of NADP and glycerol 3-phosphate. Glycerol 3-phosphate reacts with glycerol-3-phosphate O-acyltransferase resulting in the release of 1-acyl-sn-glycerol 3-phosphate (lysophosphatidic acid or LysoPA). The resulting compound reacts with an acyl-CoA via lysophosphatidate acyltransferase, resulting in the release of a phosphatidic acid (PA or 1,2-diacyl-sn-glycerol 3-phosphate). Phosphatidic acid is transported to the mitochondrial outer membrane. Once in, it gets transported into the mitochondrial inner membrane. The phosphatidic acid reacts with cytidine triphosphate through a phosphatidate cytidyltransferase resulting in the release of a CDP-diacylglycerol (CDP-DG). The resulting compound reacts with a glycerol 3-phosphate through a CDP-diacylglycerol-glycerol-3-phosphate 3-phosphatidyltransferase resulting in the release of cytidine monophosphate and phosphatidylglycerophosphate (PGP). PGP reacts with phosphatidylglycerophosphatase GEP4 resulting in the release of phosphatidylglycerol (PG). PG reacts with a CDP-DG through a cardiolipin synthase resulting in the release of CL and cytidine monophosphate. Cardiolipin remodelling begins with the removal of an acyl chain to form 1-monolysocardiolipin (1-MLCL) via the lipase Cld1p. This is followed by the enzyme Taz1p transferring an acyl chain from a phospholipid (e.g. phosphatidylcholine) to reform cardiolipin.

Proteins:
Glycerol-3-phosphate O-acyltransferase 2 (GPT2, P36148); Glycerol-3-phosphate O-acyltransferase 1 (SCT1, P32784); acyl-CoA:lyso-phospholipid acyltransferase (ALE1, Q08548); Probable 1-acyl-sn-glycerol-3-phosphate acyltransferase (SLC1, P33333); Lipase 4 (TGL4, P36165); Lysophosphatidic acid:oleoyl-CoA acyltransferase 1 (LOA1, Q06508); Lipase 5 (TGL5, Q12043); CDP-diacylglycerol--glycerol-3-phosphate 3-phosphatidyltransferase (PGS1, P25578); Phosphatidate cytidylyltransferase, mitochondrial (TAM41, P53230); Phosphatidylglycerophosphatase GEP4, mitochondrial (GEP4, P38812); Protein UPS1, mitochondrial (UPS1, Q05776); Mitochondrial distribution and morphology protein 34 (MDM34, P53083); Phosphatidate cytidylyltransferase (CDS1, P38221); Mitochondrial distribution and morphology protein 35 (MDM35, O60200); Maintenance of mitochondrial morphology protein 1 (MMM1, P41800); Mitochondrial distribution and morphology protein 10 (MDM10, P18409); Mitochondrial distribution and morphology protein 12 (MDM12, Q92328); Cardiolipin synthase (CMP-forming) (CRD1, Q07560); lipase Cldp1 (CENPK1137D_3078, N1P9W4); transacylase Taz1p (CENPK1137D_1833, N1NWI7)

Metabolites:
(2E)-Hexadecenoyl-CoA; 1-MLCL(0:0/16:0/16:0/16:0); 1-palmitoylglycerol 3-phosphate; 2-MLCL(16:0/16:0/16:0/0:0); CDP-DG(12:0/12:0); CDP-DG(15:1(11Z)/27:1(9Z)); CL(12:0/12:0/15:1(11Z)/27:1(9Z)); Coenzyme A; Cytidine monophosphate; Cytidine triphosphate; Glycerol 3-phosphate; Glycerone phosphate; Hydrogen Ion; NADP; NADPH; PA(12:0/12:0); PG(12:0/12:0); PGP(12:0/12:0); Palmityl-CoA; Phosphate; Pyrophosphate; Water

Steps:
1. Hydrogen Ion + Glycerone phosphate + NADPH => NADP + Glycerol 3-phosphate
2. (2E)-Hexadecenoyl-CoA + Glycerol 3-phosphate => Coenzyme A + 1-palmitoylglycerol 3-phosphate; enzyme: Glycerol-3-phosphate O-acyltransferase (GPT2, SCT1)
3. Palmityl-CoA + 1-palmitoylglycerol 3-phosphate => Coenzyme A + PA(12:0/12:0); enzyme: oleoyl-CoA: lysophosphatidate acyltransferase (LOA1, ALE1, TGL4, SLC1, TGL5)
4. Transport: PA(12:0/12:0) [Endoplasmic Reticulum] => PA(12:0/12:0) [Mitochondrial Outer Membrane]; transporter: ERMES COMPLEX (MMM1, MDM12, MDM10, MDM34)
5. Transport: PA(12:0/12:0) [Mitochondrial Outer Membrane] => PA(12:0/12:0) [Inner Membrane]; transporter: Ups1/Mdm35p heterodimer (UPS1, MDM35)
6. Cytidine triphosphate + Hydrogen Ion + PA(12:0/12:0) => CDP-DG(12:0/12:0) + Pyrophosphate; enzyme: Phosphatidate cytidylyltransferase (CDS1, TAM41); EC 2.7.7.41
7. CDP-DG(12:0/12:0) + Glycerol 3-phosphate => Cytidine monophosphate + PGP(12:0/12:0) + Hydrogen Ion; enzyme: CDP-diacylglycerol--glycerol-3-phosphate 3-phosphatidyltransferase (PGS1); EC 2.7.8.5
8. Water + PGP(12:0/12:0) => PG(12:0/12:0) + Phosphate; enzyme: Phosphatidylglycerophosphatase GEP4, mitochondrial (GEP4); EC 3.1.3.27
9. PG(12:0/12:0) + CDP-DG(15:1(11Z)/27:1(9Z)) => Cytidine monophosphate + Hydrogen Ion + CL(12:0/12:0/15:1(11Z)/27:1(9Z)); enzyme: Cardiolipin synthase (CMP-forming) (CRD1); EC 2.7.8.41
10. CL(12:0/12:0/15:1(11Z)/27:1(9Z)) => CL(12:0/12:0/15:1(11Z)/27:1(9Z)) (the change is not specified)
11. CL(12:0/12:0/15:1(11Z)/27:1(9Z)) => 1-MLCL(0:0/16:0/16:0/16:0); enzyme: lipase Cldp1 (CENPK1137D_3078)
12. 1-MLCL(0:0/16:0/16:0/16:0) => 2-MLCL(16:0/16:0/16:0/0:0)
13. 2-MLCL(16:0/16:0/16:0/0:0) => 2-MLCL(16:0/16:0/16:0/0:0) (the change is not specified)
14. 2-MLCL(16:0/16:0/16:0/0:0) => CL(12:0/12:0/15:1(11Z)/27:1(9Z)); enzyme: transacylase Taz1p (CENPK1137D_1833)